Glycine, serine and threonine metabolism in Burkholderia phymatum (strain DSM 17167 / STM815)
Subsystem of Path2Models BMID000000141710, a genome-scale metabolic model of Burkholderia phymatum (strain DSM 17167 / STM815). It holds 49 reactions and 120 genes.
The model assigns no subsystems; reactions are grouped by the KEGG pathway of their KEGG reaction, so a group may be only a fragment of its pathway. Arrows are two-way because the pipeline did not curate directions.

1. 3-Phosphoserine:2-oxoglutarate aminotransferase (MNXR32268_i), EC 2.6.1.52
   2-oxoglutarate + O-phospho-L-serine <=> 3-phospho-hydroxypyruvate + L-glutamate  (intracellular)
   Genes: Bphy_0740 or MetaCyc_GI4Z_754_MONOMER

2. 3-Phospho-D-glycerate:NAD+ 2-oxidoreductase (MNXR4184_i), EC 1.1.1.95
   H(+) + NADH(2-) + 3-phospho-hydroxypyruvate <=> 3-phospho-D-glycerate + NAD(+)  (intracellular)
   Genes: Bphy_0029 or Bphy_6028 or Bphy_6995

3. 2-Phospho-D-glycerate 2,3-phosphomutase (MNXR4195_i), EC 5.4.2.1, 5.4.2.4
   3-phospho-D-glycerate <=> 2-phospho-D-glycerate  (intracellular)
   Genes: Bphy_0266 or Bphy_1985 or Bphy_2558 or MetaCyc_GI4Z_3507_MONOMER or MetaCyc_GI4Z_5121_MONOMER or MetaCyc_GI4Z_2034_MONOMER or MetaCyc_GI4Z_2609_MONOMER or MetaCyc_GI4Z_270_MONOMER

4. ATP:(R)-glycerate 2-phosphotransferase (MNXR2757_i), EC 2.7.1.165, 2.7.1.31
   H(+) + 2-phospho-D-glycerate + ADP <=> D-glycerate + ATP  (intracellular)
   Genes: MetaCyc_GI4Z_5001_MONOMER

5. ATP:(R)-glycerate 3-phosphotransferase (MNXR2756_i), EC 2.7.1.31
   H(+) + 3-phospho-D-glycerate + ADP <=> D-glycerate + ATP  (intracellular)
   Genes: Bphy_1009 or Bphy_4927 or MetaCyc_GI4Z_5001_MONOMER or MetaCyc_GI4Z_1033_MONOMER

6. D-Glycerate:NAD+ 2-oxidoreductase (MNXR2769_i), EC 1.1.1.26, 1.1.1.29, 1.1.1.79, 1.1.1.81
   H(+) + NADH(2-) + 3-hydroxypyruvate <=> D-glycerate + NAD(+)  (intracellular)
   Genes: Bphy_5928 or Bphy_0166 or Bphy_3184 or Bphy_6567

7. D-Glycerate:NADP+ 2-oxidoreductase (MNXR3016_i), EC 1.1.1.79, 1.1.1.81, 1.1.1.92
   H(+) + 3-hydroxypyruvate + NADPH <=> D-glycerate + NADP(+)  (intracellular)
   Genes: Bphy_0166 or Bphy_3184 or Bphy_6567 or Bphy_5928

8. p-Cumic alcohol:NADP+ oxidoreductase (MNXR947_i), EC 1.2.1.8
   H2O + betaine aldehyde + NADP(+) <=> 2 H(+) + betaine + NADPH  (intracellular)
   Genes: Bphy_3309 or Bphy_4241

9. p-cumic alcohol:NAD+ oxidoreductase (MNXR946_i), EC 1.2.1.3, 1.2.1.8
   H2O + betaine aldehyde + NAD(+) <=> 2 H(+) + NADH(2-) + betaine  (intracellular)
   Genes: Bphy_3309 or Bphy_4241 or MetaCyc_GI4Z_3378_MONOMER

10. Trimethylaminoacetate:L-homosysteine S-methyltransferase (MNXR949_i), EC 2.1.1.5
   homocysteine zwitterion + betaine <=> N,N-dimethylglycine zwitterion + L-methionine zwitterion  (intracellular)
   Genes: Bphy_0190 or Bphy_0191 or Bphy_5470

11. L-threonine:NAD+ oxidoreductase (MNXR5057_i), EC 1.1.1.103
   2 H(+) + NADH(2-) + L-2-amino-3-oxobutanoate <=> L-threonine zwitterion + NAD(+)  (intracellular)
   Genes: Bphy_4160 or MetaCyc_GI4Z_4234_MONOMER

12. L-Homoserine:NAD+ oxidoreductase (MNXR3044_i), EC 1.1.1.3
   H(+) + NADH(2-) + L-aspartate 4-semialdehyde <=> L-homoserine zwitterion + NAD(+)  (intracellular)
   Genes: Bphy_0931

13. ATP:L-homoserine O-phosphotransferase (MNXR3047_i), EC 2.7.1.39
   H(+) + O-phosphonato-L-homoserine(2-) + ADP <=> ATP + L-homoserine zwitterion  (intracellular)
   Genes: Bphy_4412 or MetaCyc_GI4Z_4486_MONOMER

14. L-homoserine:NADP+ oxidoreductase (MNXR3045_i), EC 1.1.1.3
   H(+) + L-aspartate 4-semialdehyde + NADPH <=> L-homoserine zwitterion + NADP(+)  (intracellular)
   Genes: Bphy_0931 or MetaCyc_GI4Z_953_MONOMER

15. L-Aspartate-4-semialdehyde:NADP+ oxidoreductase (phosphorylating) (MNXR832_i), EC 1.2.1.11
   H(+) + 4-phosphonato-L-aspartic acid(2-) + NADPH <=> L-aspartate 4-semialdehyde + NADP(+) + phosphate  (intracellular)
   Genes: Bphy_4370 or MetaCyc_GI4Z_4444_MONOMER

16. L-2,4-diaminobutyrate:2-oxoglutarate 4-aminotransferase (MNXR30981_i), EC 2.6.1.-, 2.6.1.76
   2-oxoglutarate + L-2,4-diazaniumylbutyrate <=> L-aspartate 4-semialdehyde + L-glutamate  (intracellular)
   Genes: Bphy_7266 or Bphy_3858 or MetaCyc_GI4Z_7344_MONOMER

17. L-Aspartate-4-semialdehyde:NAD+ oxidoreductase (MNXR19020_i), EC 1.2.1.-
   H2O + L-aspartate 4-semialdehyde + NAD(+) <=> H(+) + H(+) + NADH(2-) + L-aspartate(1-)  (intracellular)
   Genes: Bphy_3859

18. ATP:L-aspartate 4-phosphotransferase (MNXR861_i), EC 2.7.2.4
   ATP + L-aspartate(1-) <=> 4-phosphonato-L-aspartic acid(2-) + ADP  (intracellular)
   Genes: Bphy_1386 or MetaCyc_GI4Z_6578_MONOMER or MetaCyc_GI4Z_1423_MONOMER

19. dihydrolipoylprotein:NAD+ oxidoreductase (MNXR2572_i), EC 1.8.1.4
   H(+) + NADH(2-) + lipoylprotein <=> dihydrolipoylprotein + NAD(+)  (intracellular)
   Genes: Bphy_1468 or Bphy_1719 or Bphy_5354

20. S-aminomethyldihydrolipoylprotein:(6S)-tetrahydrofolate aminomethyltransferase (ammonia-forming) (MNXR55550_i), EC 2.1.2.10
   NH4(+) + dihydrolipoylprotein + (6R)-5,10-methylenetetrahydrofolate <=> (6S)-5,6,7,8-tetrahydrofolate + S(8)-aminomethyldihydrolipoylprotein  (intracellular)
   Genes: Bphy_3003 or Bphy_5961 or Bphy_5971 or Bphy_2449 or Bphy_3303 or Bphy_5930 or Bphy_6283 or Bphy_6867

21. glycine:lipoylprotein oxidoreductase (decarboxylating and acceptor-aminomethylating) (MNXR55549_i), EC 1.4.4.2
   CO(2) + S(8)-aminomethyldihydrolipoylprotein <=> glycine + lipoylprotein  (intracellular)
   Genes: Bphy_3005

22. L-Serine:glyoxylate aminotransferase (MNXR5465_i), EC 2.6.1.45
   L-serine + glyoxylate <=> glycine + 3-hydroxypyruvate  (intracellular)
   Genes: Bphy_4253 or Bphy_5929 or Bphy_2449 or Bphy_3303 or Bphy_5930 or Bphy_6283 or Bphy_6867 or MetaCyc_GI4Z_6008_MONOMER or MetaCyc_GI4Z_4327_MONOMER

23. L-Allothreonine acetaldehyde-lyase (MNXR5056_i), EC 4.1.2.48, 4.1.2.49, 4.1.2.5
   glycine + acetaldehyde <=> L-allothreonine zwitterion  (intracellular)
   Genes: Bphy_1610 or Bphy_3793

24. sarcosine:oxygen oxidoreductase (demethylating) (MNXR4772_i), EC 1.5.3.1
   H2O + sarcosine + dioxygen <=> hydrogen peroxide + glycine + formaldehyde  (intracellular)
   Genes: Bphy_3330 or Bphy_3331 or Bphy_3332 or Bphy_3333 or Bphy_5914 or Bphy_5915 or Bphy_5916 or Bphy_5917 or Bphy_6585 or Bphy_6625 or Bphy_7056 or MetaCyc_GI4Z_3399_MONOMER or MetaCyc_GI4Z_3400_MONOMER or MetaCyc_GI4Z_3402_MONOMER

25. sarcosine:electron-transfer flavoprotein oxidoreductase (demethylating) (MNXR59169_i), EC 1.5.8.3
   H2O + Electron-transferring flavoprotein + sarcosine <=> a reduced electron-transfer flavoprotein + glycine + formaldehyde  (intracellular)
   Genes: Bphy_3330 or Bphy_3331 or Bphy_3332 or Bphy_3333 or Bphy_5914 or Bphy_5915 or Bphy_5916 or Bphy_5917 or Bphy_6585 or Bphy_6625 or Bphy_7056

26. 5,10-Methylenetetrahydrofolate:glycine hydroxymethyltransferase (MNXR2619_i), EC 2.1.2.1
   (6R)-5,10-methylenetetrahydrofolate + H2O + glycine <=> L-serine + (6S)-5,6,7,8-tetrahydrofolate  (intracellular)
   Genes: Bphy_2449 or Bphy_3303 or Bphy_5930 or Bphy_6283 or Bphy_6867 or Bphy_3003 or Bphy_5961 or Bphy_5971 or MetaCyc_GI4Z_6009_MONOMER or MetaCyc_GI4Z_6361_MONOMER or MetaCyc_GI4Z_6945_MONOMER or MetaCyc_GI4Z_3372_MONOMER or MetaCyc_GI4Z_2499_MONOMER

27. L-Serine:pyruvate aminotransferase (MNXR4896_i), EC 2.6.1.51
   pyruvate + L-serine <=> L-alanine zwitterion + 3-hydroxypyruvate  (intracellular)
   Genes: Bphy_4253 or Bphy_5929 or MetaCyc_GI4Z_6763_MONOMER

28. O-phospho-L-serine phosphohydrolase (MNXR4486_i), EC 3.1.3.2, 3.1.3.26, 3.1.3.3, 3.1.3.8
   H2O + O-phospho-L-serine <=> L-serine + phosphate  (intracellular)
   Genes: Bphy_0978 or MetaCyc_GI4Z_1001_MONOMER

29. L-serine ammonia-lyase (MNXR4812_i), EC 4.2.1.13, 4.3.1.15, 4.3.1.17, 4.3.1.19
   NH4(+) + pyruvate <=> L-serine  (intracellular)
   Genes: Bphy_3015 or Bphy_3334 or Bphy_0370 or Bphy_0994 or Bphy_3783 or Bphy_3864 or MetaCyc_GI4Z_3403_MONOMER or MetaCyc_GI4Z_3084_MONOMER

30. CDP-diacylglycerol:L-serine 3-phosphatidyltransferase (MNXR58187_i), EC 2.7.8.8
   H(+) + CMP + 3-sn-phosphatidyl-L-serine <=> a CDP-diacylglycerol + L-serine  (intracellular)
   Genes: Bphy_2018 or Bphy_6523 or MetaCyc_GI4Z_6601_MONOMER or MetaCyc_GI4Z_2068_MONOMER

31. L-serine hydro-lyase [adding 1-C-(indol-3-yl)glycerol 3-phosphate; L-tryptophan and glyceraldehyde-3-phosphate-forming] (MNXR5139_i), EC 4.2.1.20
   H2O + D-glyceraldehyde 3-phosphate + L-tryptophan zwitterion <=> L-serine + (1S,2R)-1-C-(indol-3-yl)glycerol 3-phosphate(2-)  (intracellular)
   Genes: Bphy_4374 or Bphy_4376 or MetaCyc_GI4Z_4448_MONOMER or MetaCyc_GI4Z_4450_MONOMER

32. L-serine hydro-lyase (adding homocysteine; L-cystathionine-forming) (MNXR1363_i), EC 4.2.1.22
   H2O + L-cystathionine dizwitterion <=> homocysteine zwitterion + L-serine  (intracellular)
   Genes: MetaCyc_GI4Z_5918_MONOMER or MetaCyc_GI4Z_768_MONOMER

33. L-threonine acetaldehyde-lyase (glycine-forming) (MNXR5055_i), EC 4.1.2.48, 4.1.2.5
   glycine + acetaldehyde <=> L-threonine zwitterion  (intracellular)
   Genes: Bphy_1610 or Bphy_3793 or MetaCyc_GI4Z_3867_MONOMER or MetaCyc_GI4Z_1650_MONOMER

34. L-threonine ammonia-lyase (2-oxobutanoate-forming) (MNXR5058_i), EC 4.3.1.19
   NH4(+) + 2-oxobutanoate <=> L-threonine zwitterion  (intracellular)
   Genes: Bphy_0370 or Bphy_0994 or Bphy_3783 or Bphy_3864 or MetaCyc_GI4Z_3938_MONOMER or MetaCyc_GI4Z_375_MONOMER

35. O-phospho-L-homoserine phosphate-lyase (adding water;L-threonine-forming) (MNXR5064_i), EC 4.2.3.1, 4.2.99.2
   O-phosphonato-L-homoserine(2-) + H2O <=> L-threonine zwitterion + phosphate  (intracellular)
   Genes: Bphy_0932 or Bphy_7498 or MetaCyc_GI4Z_954_MONOMER

36. Acetyl-CoA:glycine C-acetyltransferase (MNXR2743_i), EC 2.3.1.29, 2.3.1.37
   H(+) + CoA + L-2-amino-3-oxobutanoate <=> acetyl-CoA(4-) + glycine  (intracellular)
   Genes: Bphy_4159 or MetaCyc_GI4Z_4233_MONOMER

37. Glycine:2-oxoglutarate aminotransferase (MNXR33777_i), EC 2.6.1.4, 2.6.1.44
   2-oxoglutarate + glycine <=> glyoxylate + L-glutamate  (intracellular)
   Genes: Bphy_4253 or Bphy_5929

38. Glycine:ferricytochrome-c oxidoreductase (deaminating) (MNXR14580_i), EC 1.4.2.1
   H2O + 2 ferricytochrome c + glycine <=> 2 H(+) + NH4(+) + 2 ferrocytochrome c + glyoxylate  (intracellular)
   Genes: Bphy_4253 or Bphy_5929

39. glycine:oxygen oxidoreductase (deaminating) (MNXR2774_i), EC 1.4.3.19, 1.4.3.3
   H2O + glycine + dioxygen <=> NH4(+) + hydrogen peroxide + glyoxylate  (intracellular)
   Genes: Bphy_4253 or Bphy_5929

40. D-serine ammonia-lyase (MNXR4811_i), EC 4.3.1.18
   NH4(+) + pyruvate <=> D-serine zwitterion  (intracellular)
   Genes: Bphy_0364 or MetaCyc_GI4Z_369_MONOMER

41. aminoacetone:oxygen oxidoreductase(deaminating) (MNXR314_i), EC 1.4.3.21, 1.4.3.4
   NH4(+) + hydrogen peroxide + methylglyoxal <=> ammonioacetone + H2O + dioxygen  (intracellular)

42. choline,reduced-ferredoxin:oxygen oxidoreductase (MNXR6804_i), EC 1.14.15.7
   2 H(+) + 2 reduced ferredoxin + dioxygen + choline <=> 2 oxidized ferredoxin + 2 H2O + betaine aldehyde  (intracellular)
   Genes: Bphy_3951

43. choline:acceptor 1-oxidoreductase (MNXR56289_i), EC 1.1.99.1
   choline + an oxidized electron acceptor <=> AH2 + betaine aldehyde  (intracellular)
   Genes: Bphy_3050 or Bphy_3310 or Bphy_6221 or MetaCyc_GI4Z_3379_MONOMER

44. R08557 (MNXR1151_i), EC 1.1.1.-, 1.1.1.1, 1.1.99.1
   H(+) + NADH(2-) + betaine aldehyde <=> NAD(+) + choline  (intracellular)
   Genes: Bphy_3050 or Bphy_3310 or Bphy_6221 or MetaCyc_GI4Z_3379_MONOMER

45. R08558 (MNXR18214_i), EC 1.1.1.-, 1.1.1.1
   H(+) + betaine aldehyde + NADPH <=> NADP(+) + choline  (intracellular)
   Genes: Bphy_3050 or Bphy_3310 or Bphy_6221

46. L-cystathionine cysteine-lyase (deaminating; 2-oxobutanoate-forming) (MNXR1358_i), EC 4.4.1.1
   H2O + L-cystathionine dizwitterion <=> NH4(+) + 2-oxobutanoate + L-cysteine zwitterion  (intracellular)
   Genes: MetaCyc_GI4Z_768_MONOMER

47. Creatine amidinohydrolase (MNXR7024_i), EC 3.5.3.3
   H2O + creatine zwitterion <=> urea + sarcosine  (intracellular)
   Genes: Bphy_6284 or MetaCyc_GI4Z_6362_MONOMER

48. R09800 (MNXR8735_i), EC 4.2.1.108
   H2O + ectoine zwitterion <=> N-alpha-Acetyl-L-2,4-diaminobutyrate  (intracellular)
   Genes: Bphy_3862

49. N2-acetyl-L-2,4-diaminobutanoate amidohydrolase (MNXR19016_i), EC 3.5.1.-
   H2O + N-alpha-Acetyl-L-2,4-diaminobutyrate <=> acetate + L-2,4-diazaniumylbutyrate  (intracellular)
   Genes: Bphy_3861

Genes: Bphy_0266, Bphy_1985, Bphy_2558, MetaCyc_GI4Z_3507_MONOMER, MetaCyc_GI4Z_5121_MONOMER, MetaCyc_GI4Z_2034_MONOMER, MetaCyc_GI4Z_2609_MONOMER, MetaCyc_GI4Z_270_MONOMER, Bphy_3951, Bphy_7266, Bphy_3858, MetaCyc_GI4Z_7344_MONOMER, Bphy_3050, Bphy_3310, Bphy_6221, MetaCyc_GI4Z_3379_MONOMER, Bphy_3309, Bphy_4241, MetaCyc_GI4Z_3378_MONOMER, Bphy_1009, Bphy_4927, MetaCyc_GI4Z_5001_MONOMER, MetaCyc_GI4Z_1033_MONOMER, Bphy_4253, Bphy_5929, Bphy_2449, Bphy_3303, Bphy_5930, Bphy_6283, Bphy_6867, MetaCyc_GI4Z_6008_MONOMER, MetaCyc_GI4Z_4327_MONOMER, MetaCyc_GI4Z_6763_MONOMER, Bphy_0029, Bphy_6028, Bphy_6995, Bphy_5928, Bphy_0166, Bphy_3184, Bphy_6567, Bphy_1610, Bphy_3793, Bphy_1386, MetaCyc_GI4Z_6578_MONOMER, MetaCyc_GI4Z_1423_MONOMER, Bphy_0740, MetaCyc_GI4Z_754_MONOMER, Bphy_3330, Bphy_3331, Bphy_3332, Bphy_3333, Bphy_5914, Bphy_5915, Bphy_5916, Bphy_5917, Bphy_6585, Bphy_6625, Bphy_7056, MetaCyc_GI4Z_3399_MONOMER, MetaCyc_GI4Z_3400_MONOMER, MetaCyc_GI4Z_3402_MONOMER, Bphy_0978, MetaCyc_GI4Z_1001_MONOMER, Bphy_3003, Bphy_5961, Bphy_5971, MetaCyc_GI4Z_6009_MONOMER, MetaCyc_GI4Z_6361_MONOMER, MetaCyc_GI4Z_6945_MONOMER, MetaCyc_GI4Z_3372_MONOMER, MetaCyc_GI4Z_2499_MONOMER, Bphy_0370, Bphy_0994, Bphy_3783, Bphy_3864, MetaCyc_GI4Z_3938_MONOMER, MetaCyc_GI4Z_375_MONOMER, MetaCyc_GI4Z_3867_MONOMER, MetaCyc_GI4Z_1650_MONOMER, Bphy_0932, Bphy_7498, MetaCyc_GI4Z_954_MONOMER, Bphy_4160, MetaCyc_GI4Z_4234_MONOMER, Bphy_4159, MetaCyc_GI4Z_4233_MONOMER, Bphy_4370, MetaCyc_GI4Z_4444_MONOMER, Bphy_3015, Bphy_3334, MetaCyc_GI4Z_3403_MONOMER, MetaCyc_GI4Z_3084_MONOMER, Bphy_4412, MetaCyc_GI4Z_4486_MONOMER, Bphy_3005, Bphy_0931, MetaCyc_GI4Z_953_MONOMER, Bphy_0364, MetaCyc_GI4Z_369_MONOMER, Bphy_1468, Bphy_1719, Bphy_5354, Bphy_6284, MetaCyc_GI4Z_6362_MONOMER, Bphy_2018, Bphy_6523, MetaCyc_GI4Z_6601_MONOMER, MetaCyc_GI4Z_2068_MONOMER, Bphy_4374, Bphy_4376, MetaCyc_GI4Z_4448_MONOMER, MetaCyc_GI4Z_4450_MONOMER, Bphy_3862, Bphy_3861, Bphy_3859, Bphy_0190, Bphy_0191, Bphy_5470, MetaCyc_GI4Z_768_MONOMER, MetaCyc_GI4Z_5918_MONOMER